One subsystem of KBase model GCF_000754275.1, a genome-scale metabolic model of Pasteurella multocida: 65 reactions and 56 genes.
The model file names no subsystems; reactions are grouped by the subsystem or pathway that their identifiers have in BiGG, VMH, KEGG or MetaCyc, so a group may be only a fragment of its pathway.

1. Transport of dicarboxylates, extracellular, EC 2.A.56.-.-
   H+ [extracellular space] + Fumarate [extracellular space] ⇌ H+ [cytosol] + Fumarate [cytosol]
   Genes: (DR93_RS03485 and DR93_RS03520 and DR93_RS08000 and DR93_RS08770) or DR93_RS01405 or DR93_RS09005

2. Transport of succinate, extracellular, EC 2.A.56.-.-
   Succinate [extracellular space] + H+ [extracellular space] ⇌ Succinate [cytosol] + H+ [cytosol]
   Genes: (DR93_RS03485 and DR93_RS03520 and DR93_RS08000 and DR93_RS08770) or DR93_RS01405 or DR93_RS09005

3. L-methionine R-oxide transport via ABC system
   H2O [cytosol] + ATP [cytosol] + L-methionine R-oxide [extracellular space] → ADP [cytosol] + Phosphate [cytosol] + H+ [cytosol] + L-methionine R-oxide [cytosol]
   Genes: DR93_RS03055 and DR93_RS03060

4. oligopeptide-transporting ATPase, EC 3.6.3.23, 3.A.1.5.-
   H2O [cytosol] + ATP [cytosol] + L-alanylglycine [extracellular space] → ADP [cytosol] + Phosphate [cytosol] + H+ [cytosol] + L-alanylglycine [cytosol]
   Genes: DR93_RS00140 or DR93_RS00130 or DR93_RS00135 or (DR93_RS08965 and DR93_RS06735) or (DR93_RS00120 and DR93_RS07410)

5. Dipeptide transport via ABC system (ala-thr), EC 3.A.1.5.-
   H2O [cytosol] + ATP [cytosol] + ala-L-Thr-L [extracellular space] → ADP [cytosol] + Phosphate [cytosol] + H+ [cytosol] + ala-L-Thr-L [cytosol]
   Genes: DR93_RS00140 or DR93_RS00130 or DR93_RS00135 or (DR93_RS08965 and DR93_RS06735) or (DR93_RS00120 and DR93_RS07410)

6. phosphate ABC transporter permease protein
   PPi [cytosol] + H+ [cytosol] → PPi [extracellular space] + H+ [extracellular space]
   Genes: DR93_RS08900

7. Transport of putrescine, extracellular
   H+ [extracellular space] + Putrescine [extracellular space] → H+ [cytosol] + Putrescine [cytosol]
   Genes: DR93_RS08075

8. Dipeptide transport via ABC system (ala-glu), EC 3.A.1.5.-
   H2O [cytosol] + ATP [cytosol] + ala-L-glu-L [extracellular space] → ADP [cytosol] + Phosphate [cytosol] + H+ [cytosol] + ala-L-glu-L [cytosol]
   Genes: DR93_RS00140 or DR93_RS00130 or DR93_RS00135 or (DR93_RS08965 and DR93_RS06735) or (DR93_RS00120 and DR93_RS07410)

9. salicin transport via PEP:Pyr PTS
   Phosphoenolpyruvate [cytosol] + Salicin [extracellular space] ⇌ Pyruvate [cytosol] + Salicin-6P [cytosol]
   Genes: DR93_RS08535

10. Branched chain amino acid:H+ symporter (Leucine)
   H+ [extracellular space] + L-Leucine [extracellular space] ⇌ H+ [cytosol] + L-Leucine [cytosol]
   Genes: DR93_RS00305

11. oligopeptide-transporting ATPase, EC 3.6.3.23, 3.A.1.5.-
   H2O [cytosol] + ATP [cytosol] + Cys-Gly [extracellular space] → ADP [cytosol] + Phosphate [cytosol] + H+ [cytosol] + Cys-Gly [cytosol]
   Genes: DR93_RS00140 or DR93_RS00130 or DR93_RS00135 or (DR93_RS08965 and DR93_RS06735) or (DR93_RS00120 and DR93_RS07410)

12. oligopeptide-transporting ATPase, EC 3.6.3.23, 3.A.1.5.-
   H2O [cytosol] + ATP [cytosol] + Gly-Met [extracellular space] → ADP [cytosol] + Phosphate [cytosol] + H+ [cytosol] + Gly-Met [cytosol]
   Genes: DR93_RS00140 or DR93_RS00130 or DR93_RS00135 or (DR93_RS08965 and DR93_RS06735) or (DR93_RS00120 and DR93_RS07410)

13. Glucose-6-phosphate transport via phosphate antiport
   2 Phosphate [cytosol] + D-glucose-6-phosphate [extracellular space] ⇌ 2 Phosphate [extracellular space] + D-glucose-6-phosphate [cytosol]
   Genes: DR93_RS02890

14. cytochrome oxidase bo3 (ubiquinol-8: 2.5 protons)
   0.5 O2 [cytosol] + 2.5 H+ [cytosol] + Ubiquinol-8 [cytosol] → H2O [cytosol] + 2.5 H+ [extracellular space] + Ubiquinone-8 [cytosol]
   Genes: (DR93_RS04905 and DR93_RS04910) or (DR93_RS01535 and DR93_RS06630 and DR93_RS06635)

15. Hexadecanoate transport via proton symport
   H+ [extracellular space] + Palmitate [extracellular space] ⇌ H+ [cytosol] + Palmitate [cytosol]
   Genes: DR93_RS04385

16. oligopeptide-transporting ATPase, EC 3.6.3.23, 3.A.1.5.-
   H2O [cytosol] + ATP [cytosol] + ala-L-asp-L [extracellular space] → ADP [cytosol] + Phosphate [cytosol] + H+ [cytosol] + ala-L-asp-L [cytosol]
   Genes: DR93_RS00140 or DR93_RS00130 or DR93_RS00135 or (DR93_RS08965 and DR93_RS06735) or (DR93_RS00120 and DR93_RS07410)

17. Branched chain amino acid:H+ symporter (Isoleucine)
   H+ [extracellular space] + L-Isoleucine [extracellular space] ⇌ H+ [cytosol] + L-Isoleucine [cytosol]
   Genes: DR93_RS00305

18. Gly-Phe ABC transporters, EC 3.A.1.5.-
   H2O [cytosol] + ATP [cytosol] + Gly-Phe [extracellular space] → ADP [cytosol] + Phosphate [cytosol] + H+ [cytosol] + Gly-Phe [cytosol]
   Genes: DR93_RS00140 or DR93_RS00130 or DR93_RS00135 or (DR93_RS08965 and DR93_RS06735) or (DR93_RS00120 and DR93_RS07410)

19. SERt2, EC 2.A.42.-.-
   L-Serine [extracellular space] + H+ [extracellular space] ⇌ L-Serine [cytosol] + H+ [cytosol]
   Genes: DR93_RS10020

20. Aspartate-H+ symport
   L-Aspartate [extracellular space] + H+ [extracellular space] ⇌ L-Aspartate [cytosol] + H+ [cytosol]
   Genes: DR93_RS01405

21. Gly-Cys ABC transporters, EC 3.A.1.5.-
   H2O [cytosol] + ATP [cytosol] + Gly-Cys [extracellular space] → ADP [cytosol] + Phosphate [cytosol] + H+ [cytosol] + Gly-Cys [cytosol]
   Genes: DR93_RS00140 or DR93_RS00130 or DR93_RS00135 or (DR93_RS08965 and DR93_RS06735) or (DR93_RS00120 and DR93_RS07410)

22. oligopeptide-transporting ATPase, EC 3.6.3.23, 3.A.1.5.-
   H2O [cytosol] + ATP [cytosol] + Gly-Gln [extracellular space] → ADP [cytosol] + Phosphate [cytosol] + H+ [cytosol] + Gly-Gln [cytosol]
   Genes: DR93_RS00140 or DR93_RS00130 or DR93_RS00135 or (DR93_RS08965 and DR93_RS06735) or (DR93_RS00120 and DR93_RS07410)

23. L-asparagine transport in via proton symport
   H+ [extracellular space] + L-Asparagine [extracellular space] ⇌ H+ [cytosol] + L-Asparagine [cytosol]
   Genes: DR93_RS01405

24. iron (III) dicitrate transport via ABC system
   H2O [cytosol] + ATP [cytosol] + 2 Citrate [extracellular space] + fe3 [extracellular space] → ADP [cytosol] + Phosphate [cytosol] + H+ [cytosol] + 2 Citrate [cytosol] + fe3 [cytosol]
   Genes: DR93_RS09515 or DR93_RS09525 or DR93_RS09530

25. ATP phosphohydrolase (vitamin B12-importing), EC 3.6.3.33
   H2O [cytosol] + ATP [cytosol] + Vitamin B12r [extracellular space] → ADP [cytosol] + Phosphate [cytosol] + H+ [cytosol] + Vitamin B12r [cytosol]
   Genes: DR93_RS02715

26. monosaccharide-transporting ATPase, EC 3.6.3.17
   H2O [cytosol] + ATP [cytosol] + Thyminose [extracellular space] → ADP [cytosol] + Phosphate [cytosol] + H+ [cytosol] + Thyminose [cytosol]
   Genes: DR93_RS02415 and DR93_RS02410 and DR93_RS02820 and DR93_RS02815 and DR93_RS09405 and DR93_RS02810 and DR93_RS09395 and DR93_RS09390 and DR93_RS09400

27. Inorganic phosphate transporter, EC 2.A.20.-.-
   Phosphate [cytosol] + H+ [cytosol] → Phosphate [extracellular space] + H+ [extracellular space]
   Genes: DR93_RS08900

28. ZN2t4
   Zn2+ [cytosol] + H+ [extracellular space] + K+ [extracellular space] ⇌ Zn2+ [extracellular space] + H+ [cytosol] + K+ [cytosol]
   Genes: DR93_RS02870

29. L-tryptophan transport in via proton symport, EC 2.A.3.1.-
   L-Tryptophan [extracellular space] + H+ [extracellular space] ⇌ L-Tryptophan [cytosol] + H+ [cytosol]
   Genes: DR93_RS03805 and DR93_RS01330

30. Gly-Try ABC transporters, EC 3.A.1.5.-
   H2O [cytosol] + ATP [cytosol] + Gly-Tyr [extracellular space] → ADP [cytosol] + Phosphate [cytosol] + H+ [cytosol] + Gly-Tyr [cytosol]
   Genes: DR93_RS00140 or DR93_RS00130 or DR93_RS00135 or (DR93_RS08965 and DR93_RS06735) or (DR93_RS00120 and DR93_RS07410)

31. Proton sodium antiport
   H+ [cytosol] + Na+ [extracellular space] ⇌ H+ [extracellular space] + Na+ [cytosol]
   Genes: DR93_RS03320 or DR93_RS01055

32. Tetradecanoate transport via proton symport
   H+ [extracellular space] + Myristic acid [extracellular space] ⇌ H+ [cytosol] + Myristic acid [cytosol]
   Genes: DR93_RS04385

33. cobalt transport in/out via permease (no H+)
   Co2+ [cytosol] ⇌ Co2+ [extracellular space]
   Genes: DR93_RS02750

34. L-methionine S-oxide transport via ABC system
   H2O [cytosol] + ATP [cytosol] + L-Methionine S-oxide [extracellular space] → ADP [cytosol] + Phosphate [cytosol] + H+ [cytosol] + L-Methionine S-oxide [cytosol]
   Genes: DR93_RS03055 and DR93_RS03060

35. oligopeptide-transporting ATPase, EC 3.6.3.23, 3.A.1.5.-
   H2O [cytosol] + ATP [cytosol] + Ala-Leu [extracellular space] → ADP [cytosol] + Phosphate [cytosol] + H+ [cytosol] + Ala-Leu [cytosol]
   Genes: DR93_RS00140 or DR93_RS00130 or DR93_RS00135 or (DR93_RS08965 and DR93_RS06735) or (DR93_RS00120 and DR93_RS07410)

36. cadminum transport out via antiport
   H+ [extracellular space] + K+ [extracellular space] + Cd2+ [cytosol] ⇌ H+ [cytosol] + K+ [cytosol] + Cd2+ [extracellular space]
   Genes: DR93_RS02870

37. oligopeptide-transporting ATPase, EC 3.6.3.23
   H2O [cytosol] + ATP [cytosol] + gly-asp-L [extracellular space] → ADP [cytosol] + Phosphate [cytosol] + H+ [cytosol] + gly-asp-L [cytosol]
   Genes: DR93_RS00140 or DR93_RS00130 or DR93_RS00135 or (DR93_RS08965 and DR93_RS06735) or (DR93_RS00120 and DR93_RS07410)

38. Fe(III)dicitrate-ABC transport, EC 3.6.3.34, 7.2.2.r
   H2O [cytosol] + ATP [cytosol] + Fe(III)dicitrate [extracellular space] → ADP [cytosol] + Phosphate [cytosol] + H+ [cytosol] + Fe(III)dicitrate [cytosol]
   Genes: DR93_RS09515 and DR93_RS09525

39. Hypoxanthine ion-coupled transport
   H+ [extracellular space] + HYXN [extracellular space] ⇌ H+ [cytosol] + HYXN [cytosol]
   Genes: DR93_RS06335

40. Dipeptide transport via ABC system (gly-pro-L), EC 3.A.1.5.-
   H2O [cytosol] + ATP [cytosol] + gly-pro-L [extracellular space] → ADP [cytosol] + Phosphate [cytosol] + H+ [cytosol] + gly-pro-L [cytosol]
   Genes: DR93_RS00140 or DR93_RS00130 or DR93_RS00135 or (DR93_RS08965 and DR93_RS06735) or (DR93_RS00120 and DR93_RS07410)

41. D-ribose transport out via ABC system, EC 3.A.1.2.-
   H2O [cytosol] + ATP [cytosol] + D-Ribose [cytosol] → ADP [cytosol] + Phosphate [cytosol] + H+ [cytosol] + D-Ribose [extracellular space]
   Genes: DR93_RS02415 and DR93_RS02410 and DR93_RS02820 and DR93_RS02815 and DR93_RS09405 and DR93_RS02810 and DR93_RS09395 and DR93_RS09390 and DR93_RS09400

42. Gly-Leu ABC transporters, EC 3.A.1.5.-
   H2O [cytosol] + ATP [cytosol] + Gly-Leu [extracellular space] → ADP [cytosol] + Phosphate [cytosol] + H+ [cytosol] + Gly-Leu [cytosol]
   Genes: DR93_RS00140 or DR93_RS00130 or DR93_RS00135 or (DR93_RS08965 and DR93_RS06735) or (DR93_RS00120 and DR93_RS07410)

43. TYRt6, EC 2.A.3.1.-
   H+ [extracellular space] + L-Tyrosine [extracellular space] ⇌ H+ [cytosol] + L-Tyrosine [cytosol]
   Genes: DR93_RS08090 and DR93_RS07670

44. ABC-type manganese permease complex, EC 3.6.3.35, 3.A.1.15.-, 7.2.2.c
   H2O [cytosol] + ATP [cytosol] + Mn2+ [extracellular space] → ADP [cytosol] + Phosphate [cytosol] + Mn2+ [cytosol] + H+ [cytosol]
   Genes: DR93_RS05755 and DR93_RS05750 and DR93_RS05765 and DR93_RS05760

45. O2 transport via diffusion
   O2 [extracellular space] ⇌ O2 [cytosol]

46. Vitamin ABC transport
   H2O [cytosol] + ATP [cytosol] + Vitamin B12 [extracellular space] → ADP [cytosol] + Phosphate [cytosol] + H+ [cytosol] + Vitamin B12 [cytosol]
   Genes: DR93_RS02715

47. choline transport via proton symport
   H+ [extracellular space] + Choline [extracellular space] ⇌ H+ [cytosol] + Choline [cytosol]
   Genes: DR93_RS00715

48. Dipeptide transport via ABC system (gly-glu)
   H2O [cytosol] + ATP [cytosol] + gly-glu-L [extracellular space] → ADP [cytosol] + Phosphate [cytosol] + H+ [cytosol] + gly-glu-L [cytosol]
   Genes: DR93_RS00140 or DR93_RS00130 or DR93_RS00135 or (DR93_RS08965 and DR93_RS06735) or (DR93_RS00120 and DR93_RS07410)

49. L-valine transport in via proton symport
   H+ [extracellular space] + L-Valine [extracellular space] ⇌ H+ [cytosol] + L-Valine [cytosol]
   Genes: DR93_RS00305

50. oligopeptide-transporting ATPase, EC 3.6.3.23, 3.A.1.5.-
   H2O [cytosol] + ATP [cytosol] + Ala-Gln [extracellular space] → ADP [cytosol] + Phosphate [cytosol] + H+ [cytosol] + Ala-Gln [cytosol]
   Genes: DR93_RS00140 or DR93_RS00130 or DR93_RS00135 or (DR93_RS08965 and DR93_RS06735) or (DR93_RS00120 and DR93_RS07410)

51. Uracil permease, EC 2.A.40.-.-
   H+ [extracellular space] + Uracil [extracellular space] ⇌ H+ [cytosol] + Uracil [cytosol]
   Genes: DR93_RS10110

52. Dipeptide transport via ABC system (met-ala), EC 3.A.1.5.-
   H2O [cytosol] + ATP [cytosol] + met-L-ala-L [extracellular space] → ADP [cytosol] + Phosphate [cytosol] + H+ [cytosol] + met-L-ala-L [cytosol]
   Genes: DR93_RS00140 or DR93_RS00130 or DR93_RS00135 or (DR93_RS08965 and DR93_RS06735) or (DR93_RS00120 and DR93_RS07410)

53. Dipeptide transport via ABC system (gly-asn), EC 3.A.1.5.-
   H2O [cytosol] + ATP [cytosol] + gly-asn-L [extracellular space] → ADP [cytosol] + Phosphate [cytosol] + H+ [cytosol] + gly-asn-L [cytosol]
   Genes: DR93_RS00140 or DR93_RS00130 or DR93_RS00135 or (DR93_RS08965 and DR93_RS06735) or (DR93_RS00120 and DR93_RS07410)

54. Octadecanoate transport via proton symport
   H+ [extracellular space] + ocdca [extracellular space] ⇌ H+ [cytosol] + ocdca [cytosol]
   Genes: DR93_RS04385

55. oligopeptide-transporting ATPase, EC 3.6.3.23, 3.A.1.5.-
   H2O [cytosol] + ATP [cytosol] + Ala-His [extracellular space] → ADP [cytosol] + Phosphate [cytosol] + H+ [cytosol] + Ala-His [cytosol]
   Genes: DR93_RS00140 or DR93_RS00130 or DR93_RS00135 or (DR93_RS08965 and DR93_RS06735) or (DR93_RS00120 and DR93_RS07410)

56. Maltose permease MAL31, EC 2.A.56.-.-
   H+ [extracellular space] + L-Malate [extracellular space] ⇌ H+ [cytosol] + L-Malate [cytosol]
   Genes: DR93_RS01405

57. CO2 transporter via diffusion
   CO2 [extracellular space] ⇌ CO2 [cytosol]

58. transport of 4-hydroxybenzyl alcohol [extraorganism-cytosol](passive)
   4-Hydroxy-benzylalcohol [cytosol] → 4-Hydroxy-benzylalcohol [extracellular space]

59. ammonium transport out via K+ antiport
   NH3 [extracellular space] + K+ [cytosol] → NH3 [cytosol] + K+ [extracellular space]

60. chlorideion transport out via diffusion
   Cl- [extracellular space] → Cl- [cytosol]

61. Glycoaldehydye reversible transport
   Glycolaldehyde [cytosol] → Glycolaldehyde [extracellular space]

62. Copper transport via ABC system
   H2O [cytosol] + ATP [cytosol] + Cu2+ [extracellular space] → ADP [cytosol] + Phosphate [cytosol] + Cu2+ [cytosol] + H+ [cytosol]
   Genes: DR93_RS00210

63. Copper-transporting ATPase, EC 3.6.3.-, 3.6.3.4, 3.A.3.-.-
   H2O [cytosol] + ATP [cytosol] + Cu2+ [cytosol] → ADP [cytosol] + Phosphate [cytosol] + Cu2+ [extracellular space] + H+ [cytosol]
   Genes: DR93_RS00210

64. Mg2+-importing ATPase, EC 3.6.3.2, 7.2.2.m
   H2O [cytosol] + ATP [cytosol] + Mg [extracellular space] → ADP [cytosol] + Phosphate [cytosol] + H+ [cytosol] + Mg [cytosol]

65. magnesium transport in/out via permease (no H+), EC 1.A.35.-.-
   Mg [cytosol] ⇌ Mg [extracellular space]
   Genes: DR93_RS02750

Subsystem: Transport